The Consensus Genome-Scale Metabolic Model of Yeast (hongzhonglu/digital_cell_course): Transport [erm, vm]
Organism: Saccharomyces cerevisiae S288C
40 reactions.

- phosphatidate (1-16:0, 2-16:1) [endoplasmic reticulum membrane] <-> phosphatidate (1-16:0, 2-16:1) [vacuolar membrane]. phosphatidate (1-16:0, 2-16:1) transport, ER membrane-vacuolar membrane, no gene assigned.
- phosphatidate (1-16:1, 2-16:1) [endoplasmic reticulum membrane] <-> phosphatidate (1-16:1, 2-16:1) [vacuolar membrane]. phosphatidate (1-16:1, 2-16:1) transport, ER membrane-vacuolar membrane, no gene assigned.
- phosphatidate (1-18:0, 2-16:1) [endoplasmic reticulum membrane] <-> phosphatidate (1-18:0, 2-16:1) [vacuolar membrane]. phosphatidate (1-18:0, 2-16:1) transport, ER membrane-vacuolar membrane, no gene assigned.
- phosphatidate (1-18:1, 2-16:1) [endoplasmic reticulum membrane] <-> phosphatidate (1-18:1, 2-16:1) [vacuolar membrane]. phosphatidate (1-18:1, 2-16:1) transport, ER membrane-vacuolar membrane, no gene assigned.
- phosphatidate (1-16:0, 2-18:1) [endoplasmic reticulum membrane] <-> phosphatidate (1-16:0, 2-18:1) [vacuolar membrane]. phosphatidate (1-16:0, 2-18:1) transport, ER membrane-vacuolar membrane, no gene assigned.
- phosphatidate (1-16:1, 2-18:1) [endoplasmic reticulum membrane] <-> phosphatidate (1-16:1, 2-18:1) [vacuolar membrane]. phosphatidate (1-16:1, 2-18:1) transport, ER membrane-vacuolar membrane, no gene assigned.
- phosphatidate (1-18:0, 2-18:1) [endoplasmic reticulum membrane] <-> phosphatidate (1-18:0, 2-18:1) [vacuolar membrane]. phosphatidate (1-18:0, 2-18:1) transport, ER membrane-vacuolar membrane, no gene assigned.
- phosphatidate (1-18:1, 2-18:1) [endoplasmic reticulum membrane] <-> phosphatidate (1-18:1, 2-18:1) [vacuolar membrane]. phosphatidate (1-18:1, 2-18:1) transport, ER membrane-vacuolar membrane, no gene assigned.
- 1-phosphatidyl-1D-myo-inositol (1-16:0, 2-16:1) [endoplasmic reticulum membrane] <-> 1-phosphatidyl-1D-myo-inositol (1-16:0, 2-16:1) [vacuolar membrane]. 1-phosphatidyl-1D-myo-inositol (1-16:0, 2-16:1) transport, ER membrane-vacuolar membrane, no gene assigned.
- 1-phosphatidyl-1D-myo-inositol (1-16:1, 2-16:1) [endoplasmic reticulum membrane] <-> 1-phosphatidyl-1D-myo-inositol (1-16:1, 2-16:1) [vacuolar membrane]. 1-phosphatidyl-1D-myo-inositol (1-16:1, 2-16:1) transport, ER membrane-vacuolar membrane, no gene assigned.
- 1-phosphatidyl-1D-myo-inositol (1-18:0, 2-16:1) [endoplasmic reticulum membrane] <-> 1-phosphatidyl-1D-myo-inositol (1-18:0, 2-16:1) [vacuolar membrane]. 1-phosphatidyl-1D-myo-inositol (1-18:0, 2-16:1) transport, ER membrane-vacuolar membrane, no gene assigned.
- 1-phosphatidyl-1D-myo-inositol (1-18:1, 2-16:1) [endoplasmic reticulum membrane] <-> 1-phosphatidyl-1D-myo-inositol (1-18:1, 2-16:1) [vacuolar membrane]. 1-phosphatidyl-1D-myo-inositol (1-18:1, 2-16:1) transport, ER membrane-vacuolar membrane, no gene assigned.
- 1-phosphatidyl-1D-myo-inositol (1-16:0, 2-18:1) [endoplasmic reticulum membrane] <-> 1-phosphatidyl-1D-myo-inositol (1-16:0, 2-18:1) [vacuolar membrane]. 1-phosphatidyl-1D-myo-inositol (1-16:0, 2-18:1) transport, ER membrane-vacuolar membrane, no gene assigned.
- 1-phosphatidyl-1D-myo-inositol (1-16:1, 2-18:1) [endoplasmic reticulum membrane] <-> 1-phosphatidyl-1D-myo-inositol (1-16:1, 2-18:1) [vacuolar membrane]. 1-phosphatidyl-1D-myo-inositol (1-16:1, 2-18:1) transport, ER membrane-vacuolar membrane, no gene assigned.
- 1-phosphatidyl-1D-myo-inositol (1-18:0, 2-18:1) [endoplasmic reticulum membrane] <-> 1-phosphatidyl-1D-myo-inositol (1-18:0, 2-18:1) [vacuolar membrane]. 1-phosphatidyl-1D-myo-inositol (1-18:0, 2-18:1) transport, ER membrane-vacuolar membrane, no gene assigned.
- 1-phosphatidyl-1D-myo-inositol (1-18:1, 2-18:1) [endoplasmic reticulum membrane] <-> 1-phosphatidyl-1D-myo-inositol (1-18:1, 2-18:1) [vacuolar membrane]. 1-phosphatidyl-1D-myo-inositol (1-18:1, 2-18:1) transport, ER membrane-vacuolar membrane, no gene assigned.
- phosphatidyl-L-serine (1-16:0, 2-16:1) [endoplasmic reticulum membrane] <-> phosphatidyl-L-serine (1-16:0, 2-16:1) [vacuolar membrane]. phosphatidyl-L-serine (1-16:0, 2-16:1) transport, ER membrane-vacuolar membrane, no gene assigned.
- phosphatidyl-L-serine (1-16:1, 2-16:1) [endoplasmic reticulum membrane] <-> phosphatidyl-L-serine (1-16:1, 2-16:1) [vacuolar membrane]. phosphatidyl-L-serine (1-16:1, 2-16:1) transport, ER membrane-vacuolar membrane, no gene assigned.
- phosphatidyl-L-serine (1-18:0, 2-16:1) [endoplasmic reticulum membrane] <-> phosphatidyl-L-serine (1-18:0, 2-16:1) [vacuolar membrane]. phosphatidyl-L-serine (1-18:0, 2-16:1) transport, ER membrane-vacuolar membrane, no gene assigned.
- phosphatidyl-L-serine (1-18:1, 2-16:1) [endoplasmic reticulum membrane] <-> phosphatidyl-L-serine (1-18:1, 2-16:1) [vacuolar membrane]. phosphatidyl-L-serine (1-18:1, 2-16:1) transport, ER membrane-vacuolar membrane, no gene assigned.
- phosphatidyl-L-serine (1-16:0, 2-18:1) [endoplasmic reticulum membrane] <-> phosphatidyl-L-serine (1-16:0, 2-18:1) [vacuolar membrane]. phosphatidyl-L-serine (1-16:0, 2-18:1) transport, ER membrane-vacuolar membrane, no gene assigned.
- phosphatidyl-L-serine (1-16:1, 2-18:1) [endoplasmic reticulum membrane] <-> phosphatidyl-L-serine (1-16:1, 2-18:1) [vacuolar membrane]. phosphatidyl-L-serine (1-16:1, 2-18:1) transport, ER membrane-vacuolar membrane, no gene assigned.
- phosphatidyl-L-serine (1-18:0, 2-18:1) [endoplasmic reticulum membrane] <-> phosphatidyl-L-serine (1-18:0, 2-18:1) [vacuolar membrane]. phosphatidyl-L-serine (1-18:0, 2-18:1) transport, ER membrane-vacuolar membrane, no gene assigned.
- phosphatidyl-L-serine (1-18:1, 2-18:1) [endoplasmic reticulum membrane] <-> phosphatidyl-L-serine (1-18:1, 2-18:1) [vacuolar membrane]. phosphatidyl-L-serine (1-18:1, 2-18:1) transport, ER membrane-vacuolar membrane, no gene assigned.
- phosphatidylethanolamine (1-16:0, 2-16:1) [vacuolar membrane] <-> phosphatidylethanolamine (1-16:0, 2-16:1) [endoplasmic reticulum membrane]. phosphatidylethanolamine (1-16:0, 2-16:1) transport, vacuolar membrane-ER membrane, no gene assigned.
- phosphatidylethanolamine (1-16:1, 2-16:1) [vacuolar membrane] <-> phosphatidylethanolamine (1-16:1, 2-16:1) [endoplasmic reticulum membrane]. phosphatidylethanolamine (1-16:1, 2-16:1) transport, vacuolar membrane-ER membrane, no gene assigned.
- phosphatidylethanolamine (1-18:0, 2-16:1) [vacuolar membrane] <-> phosphatidylethanolamine (1-18:0, 2-16:1) [endoplasmic reticulum membrane]. phosphatidylethanolamine (1-18:0, 2-16:1) transport, vacuolar membrane-ER membrane, no gene assigned.
- phosphatidylethanolamine (1-18:1, 2-16:1) [vacuolar membrane] <-> phosphatidylethanolamine (1-18:1, 2-16:1) [endoplasmic reticulum membrane]. phosphatidylethanolamine (1-18:1, 2-16:1) transport, vacuolar membrane-ER membrane, no gene assigned.
- phosphatidylethanolamine (1-16:0, 2-18:1) [vacuolar membrane] <-> phosphatidylethanolamine (1-16:0, 2-18:1) [endoplasmic reticulum membrane]. phosphatidylethanolamine (1-16:0, 2-18:1) transport, vacuolar membrane-ER membrane, no gene assigned.
- phosphatidylethanolamine (1-16:1, 2-18:1) [vacuolar membrane] <-> phosphatidylethanolamine (1-16:1, 2-18:1) [endoplasmic reticulum membrane]. phosphatidylethanolamine (1-16:1, 2-18:1) transport, vacuolar membrane-ER membrane, no gene assigned.
- phosphatidylethanolamine (1-18:0, 2-18:1) [vacuolar membrane] <-> phosphatidylethanolamine (1-18:0, 2-18:1) [endoplasmic reticulum membrane]. phosphatidylethanolamine (1-18:0, 2-18:1) transport, vacuolar membrane-ER membrane, no gene assigned.
- phosphatidylethanolamine (1-18:1, 2-18:1) [vacuolar membrane] <-> phosphatidylethanolamine (1-18:1, 2-18:1) [endoplasmic reticulum membrane]. phosphatidylethanolamine (1-18:1, 2-18:1) transport, vacuolar membrane-ER membrane, no gene assigned.
- 1-phosphatidyl-1D-myo-inositol 3-phosphate (1-16:0, 2-16:1) [vacuolar membrane] <-> 1-phosphatidyl-1D-myo-inositol 3-phosphate (1-16:0, 2-16:1) [endoplasmic reticulum membrane]. 1-phosphatidyl-1D-myo-inositol 3-phosphate (1-16:0, 2-16:1) transport, vacuolar membrane-ER membrane, no gene assigned.
- 1-phosphatidyl-1D-myo-inositol 3-phosphate (1-16:1, 2-16:1) [vacuolar membrane] <-> 1-phosphatidyl-1D-myo-inositol 3-phosphate (1-16:1, 2-16:1) [endoplasmic reticulum membrane]. 1-phosphatidyl-1D-myo-inositol 3-phosphate (1-16:1, 2-16:1) transport, vacuolar membrane-ER membrane, no gene assigned.
- 1-phosphatidyl-1D-myo-inositol 3-phosphate (1-18:0, 2-16:1) [vacuolar membrane] <-> 1-phosphatidyl-1D-myo-inositol 3-phosphate (1-18:0, 2-16:1) [endoplasmic reticulum membrane]. 1-phosphatidyl-1D-myo-inositol 3-phosphate (1-18:0, 2-16:1) transport, vacuolar membrane-ER membrane, no gene assigned.
- 1-phosphatidyl-1D-myo-inositol 3-phosphate (1-18:1, 2-16:1) [vacuolar membrane] <-> 1-phosphatidyl-1D-myo-inositol 3-phosphate (1-18:1, 2-16:1) [endoplasmic reticulum membrane]. 1-phosphatidyl-1D-myo-inositol 3-phosphate (1-18:1, 2-16:1) transport, vacuolar membrane-ER membrane, no gene assigned.
- 1-phosphatidyl-1D-myo-inositol 3-phosphate (1-16:0, 2-18:1) [vacuolar membrane] <-> 1-phosphatidyl-1D-myo-inositol 3-phosphate (1-16:0, 2-18:1) [endoplasmic reticulum membrane]. 1-phosphatidyl-1D-myo-inositol 3-phosphate (1-16:0, 2-18:1) transport, vacuolar membrane-ER membrane, no gene assigned.
- 1-phosphatidyl-1D-myo-inositol 3-phosphate (1-16:1, 2-18:1) [vacuolar membrane] <-> 1-phosphatidyl-1D-myo-inositol 3-phosphate (1-16:1, 2-18:1) [endoplasmic reticulum membrane]. 1-phosphatidyl-1D-myo-inositol 3-phosphate (1-16:1, 2-18:1) transport, vacuolar membrane-ER membrane, no gene assigned.
- 1-phosphatidyl-1D-myo-inositol 3-phosphate (1-18:0, 2-18:1) [vacuolar membrane] <-> 1-phosphatidyl-1D-myo-inositol 3-phosphate (1-18:0, 2-18:1) [endoplasmic reticulum membrane]. 1-phosphatidyl-1D-myo-inositol 3-phosphate (1-18:0, 2-18:1) transport, vacuolar membrane-ER membrane, no gene assigned.
- 1-phosphatidyl-1D-myo-inositol 3-phosphate (1-18:1, 2-18:1) [vacuolar membrane] <-> 1-phosphatidyl-1D-myo-inositol 3-phosphate (1-18:1, 2-18:1) [endoplasmic reticulum membrane]. 1-phosphatidyl-1D-myo-inositol 3-phosphate (1-18:1, 2-18:1) transport, vacuolar membrane-ER membrane, no gene assigned.